NP_bin_50_pep (JianfengLiu1/Biohydrogen_GEMs_iMeta): Alternate Carbon Metabolism
Organism: an organism or community that the file does not name
43 reactions and 26 genes.
The model file names no subsystems; reactions are grouped by the subsystem or pathway that their identifiers have in BiGG, VMH, KEGG or MetaCyc, so a group may be only a fragment of its pathway.

1. S-Propane-1,2-diol facilitated transport (12PPDt)
   (S)-Propane-1,2-diol [extracellular space] <-> (S)-Propane-1,2-diol [cytosol]
   MetaNetX MNXR94684

2. 1,3-propanediol dehydrogenase (13PPDH2)
   3-Hydroxypropanal + H+ + NADPH <-> 1,3-Propanediol + NADP+  (cytosol)
   Genes: NP_bin_50_GM000754

3. Aldehyde dehydrogenase (acetaldehyde, NADP) (ALDD2y), EC 1.2.1.-, 1.2.1.4, 1.2.1.5
   Acetaldehyde + H2O + NADP+ -> Acetate + 2 H+ + NADPH  (cytosol)
   Genes: NP_bin_50_GM000754
   Rhea 25298, 25299; KEGG R00711; MetaNetX MNXR95750

4. N-acetyl-D-mannosamine kinase (AMANK), EC 2.7.1.60
   N-Acetyl-D-mannosamine + ATP -> N-Acetyl-D-mannosamine 6-phosphate + ADP + H+  (cytosol)
   Genes: NP_bin_50_GM000358
   Rhea 25253, 25254; KEGG R02705; MetaNetX MNXR95805

5. N-acetylmannosamine 6-phosphate epimerase (AMANAPEr), EC 5.1.3.9
   N-Acetyl-D-mannosamine 6-phosphate <-> N-Acetyl-D-glucosamine 6-phosphate  (cytosol)
   Rhea 25257, 25258; KEGG R02087; MetaNetX MNXR95804

6. N-acetylglucosamine-6-phosphate deacetylase (AGDC), EC 3.5.1.25
   N-Acetyl-D-glucosamine 6-phosphate + H2O -> Acetate + D-Glucosamine 6-phosphate  (cytosol)
   Genes: NP_bin_50_GM000212 or NP_bin_50_GM000685
   Rhea 22936, 22937; KEGG R02059; MetaNetX MNXR95528

7. Glucosamine-6-phosphate deaminase (G6PDA), EC 3.5.99.6
   D-Glucosamine 6-phosphate + H2O -> D-Fructose 6-phosphate + Ammonium  (cytosol)
   Genes: NP_bin_50_GM000013 or NP_bin_50_GM000463
   KEGG R00765; MetaNetX MNXR99905

8. 3,5-cyclic-nucleotide phosphodiesterase (CDGUNPD)
   Cyclic diguanosine monophosphate + H2O -> 5-Phosphoguanylyl(3->5)guanosine + H+  (cytosol)
   Genes: NP_bin_50_GM000701 or NP_bin_50_GM001192
   MetaNetX MNXR96524

9. Deoxyribokinase (DRBK), EC 2.7.1.15
   ATP + Deoxyribose -> 2-Deoxy-D-ribose 5-phosphate + ADP + H+  (cytosol)
   Genes: NP_bin_50_GM000359
   KEGG R02750; MetaNetX MNXR97781

10. Phosphopentomutase 2 (deoxyribose) (PPM2), EC 5.4.2.7
   2-Deoxy-D-ribose 1-phosphate <-> 2-Deoxy-D-ribose 5-phosphate  (cytosol)
   Rhea 25205, 25206; KEGG R02749; MetaNetX MNXR103116

11. Hexokinase (D-mannose:ATP) (HEX4), EC 2.7.1.1, 2.7.1.7
   ATP + D-Mannose -> ADP + H+ + D-Mannose 6-phosphate  (cytosol)
   Rhea 11028, 11029; KEGG R01326; MetaNetX MNXR95795

12. Phosphomannomutase (PMANM), EC 5.4.2.8
   D-Mannose 1-phosphate <-> D-Mannose 6-phosphate  (cytosol)
   Genes: NP_bin_50_GM000674 or NP_bin_50_GM000686
   Rhea 11140, 11141; KEGG R01818; MetaNetX MNXR101729

13. 3-phosphohydroxypyruvate phosphatase (HPYRP)
   3-Phosphohydroxypyruvate + H2O -> Hydroxypyruvate + Phosphate  (cytosol)

14. Hydroxypyruvate reductase (NADH) (HPYRRx), EC 1.1.1.26, 1.1.1.29, 1.1.1.81
   H+ + Hydroxypyruvate + NADH -> (R)-Glycerate + NAD+  (cytosol)
   Genes: NP_bin_50_GM000919
   Rhea 17905, 17906; KEGG R01388; MetaNetX MNXR100325

15. Hydroxypyruvate reductase (NADPH) (HPYRRy), EC 1.1.1.79, 1.1.1.81
   H+ + Hydroxypyruvate + NADPH -> (R)-Glycerate + NADP+  (cytosol)
   Genes: NP_bin_50_GM000919
   Rhea 18657, 18658; KEGG R01392; MetaNetX MNXR100336

16. Ketoinositol reductase (INOSR)
   2-Inosose + H+ + NADPH -> Myo-Inositol + NADP+  (cytosol)
   Genes: NP_bin_50_GM000881
   MetaNetX MNXR100838

17. Propionate kinase (PPAKr), EC 2.7.2.15
   ADP + Propanoyl phosphate <-> ATP + Propionate (n-C3:0)  (cytosol)
   Genes: NP_bin_50_GM001008
   MetaNetX MNXR95897

18. Propanoyl-CoA: succinate CoA-transferase (PPCSCT), EC 2.8.3.1
   Propanoyl-CoA + Succinate -> Propionate (n-C3:0) + Succinyl-CoA  (cytosol)
   MetaNetX MNXR103103

19. L-rhamnose isomerase (RMI), EC 5.3.1.14
   L-Rhamnose <-> L-Rhamnulose  (cytosol)
   Genes: NP_bin_50_GM001236
   Rhea 23160, 23161; KEGG R02437; MetaNetX MNXR104038

20. Rhamnulokinase (RMK), EC 2.7.1.5
   ATP + L-Rhamnulose -> ADP + H+ + L-Rhamnulose 1-phosphate  (cytosol)
   Genes: NP_bin_50_GM000618
   Rhea 20117, 20118; KEGG R03014; MetaNetX MNXR104039

21. Rhamnulose-1-phosphate aldolase (RMPA), EC 4.1.2.19
   L-Rhamnulose 1-phosphate <-> Dihydroxyacetone phosphate + L-Lactaldehyde  (cytosol)
   Rhea 19689, 19690; KEGG R02263; MetaNetX MNXR104043

22. Tagatose-bisphosphate aldolase (TGBPA), EC 4.1.2.40
   D-Tagatose 1,6-biphosphate <-> Dihydroxyacetone phosphate + Glyceraldehyde 3-phosphate  (cytosol)
   Rhea 22948, 22949; KEGG R01069; MetaNetX MNXR104798

23. Lacaldehyde reductase (S-propane-1,2-diol forming) (LCARSyi)
   H+ + L-Lactaldehyde + NADPH -> (S)-Propane-1,2-diol + NADP+  (cytosol)

24. UDPglucose 4-epimerase (UDPG4E), EC 5.1.3.2
   UDPglucose <-> UDPgalactose  (cytosol)
   Genes: NP_bin_50_GM000250 or NP_bin_50_GM000542
   Rhea 22168, 22169; KEGG R00291; MetaNetX MNXR143428

25. Xylose isomerase (XYLI1), EC 5.3.1.5
   D-Xylose <-> D-Xylulose  (cytosol)
   Genes: NP_bin_50_GM000968
   Rhea 22816, 22817; KEGG R01432; MetaNetX MNXR105253

26. Xylulokinase (XYLK), EC 2.7.1.17
   ATP + D-Xylulose -> ADP + H+ + D-Xylulose 5-phosphate  (cytosol)
   Genes: NP_bin_50_GM000624
   Rhea 10964, 10965; KEGG R01639; MetaNetX MNXR105255

27. Glycine transaminase (GLYTA), EC 2.6.1.4, 2.6.1.44
   L-Glutamate + Glyoxylate <-> 2-Oxoglutarate + Glycine  (cytosol)
   Rhea http://identifiers.org/rhea/14089,http://identifiers.org/rhea/14090,http://identifiers.org/rhea/14091,http://identifiers.org/rhea/14092

28. 5-dehydro-D-gluconate reductase (5DGLCNR), EC 1.1.1.69
   5-Dehydro-D-gluconate + H+ + NADPH -> D-Gluconate + NADP+  (cytosol)
   Genes: NP_bin_50_GM000143
   Rhea 23936, 23937; KEGG R01740; MetaNetX MNXR95065

29. 5-keto-D-gluconate 5-reductase (5DKGR)
   D-Gluconate + NAD+ <-> 5-Dehydro-D-gluconate + H+ + NADH  (cytosol)
   Genes: NP_bin_50_GM000143

30. Amylomaltase (maltotriose) (AMALT1), EC 2.4.1.25
   Maltose + Maltotriose -> D-Glucose + Maltotetraose  (cytosol)
   Genes: NP_bin_50_GM001247
   MetaNetX MNXR95800

31. Xylose isomerase (XYLI2), EC 5.3.1.5
   D-Glucose <-> D-Fructose  (cytosol)
   Genes: NP_bin_50_GM000968
   Rhea 28546, 28547; KEGG R00307; MetaNetX MNXR105254

32. Hexokinase (D-fructose:ATP) (HEX7), EC 2.7.1.1, 2.7.1.4
   ATP + D-Fructose -> ADP + D-Fructose 6-phosphate + H+  (cytosol)
   Genes: NP_bin_50_GM000925
   KEGG R00867; MetaNetX MNXR100614

33. Amylomaltase (maltotetraose) (AMALT2), EC 2.4.1.25
   Maltose + Maltotetraose -> D-Glucose + Maltopentaose  (cytosol)
   Genes: NP_bin_50_GM001247
   MetaNetX MNXR95801

34. Amylomaltase (maltopentaose) (AMALT3), EC 2.4.1.25
   Maltose + Maltopentaose -> D-Glucose + Maltohexaose  (cytosol)
   Genes: NP_bin_50_GM001247
   MetaNetX MNXR95802

35. Amylomaltase (maltohexaose) (AMALT4), EC 2.4.1.25
   Maltose + Maltohexaose -> D-Glucose + Maltoheptaose  (cytosol)
   Genes: NP_bin_50_GM001247
   MetaNetX MNXR95803

36. Maltodextrin phosphorylase (maltoheptaose) (MLTP3), EC 2.4.1.1
   Maltoheptaose + Phosphate <-> D-Glucose 1-phosphate + Maltohexaose  (cytosol)
   MetaNetX MNXR101634

37. Phosphoglucomutase (PGMT), EC 5.4.2.2, 5.4.2.5, 5.4.2.8
   D-Glucose 1-phosphate <-> D-Glucose 6-phosphate  (cytosol)
   Genes: NP_bin_50_GM000592 or NP_bin_50_GM000668
   KEGG R08639; MetaNetX MNXR102548

38. Maltodextrin glucosidase (maltohexaose) (MLTG4), EC 3.2.1.20
   H2O + Maltohexaose -> D-Glucose + Maltopentaose  (cytosol)
   MetaNetX MNXR101622

39. Maltodextrin glucosidase (maltopentaose) (MLTG3), EC 3.2.1.20, 3.2.1.74
   H2O + Maltopentaose -> D-Glucose + Maltotetraose  (cytosol)
   MetaNetX MNXR101621

40. Maltodextrin glucosidase (maltotetraose) (MLTG2)
   H2O + Maltotetraose -> D-Glucose + Maltotriose  (cytosol)
   MetaNetX MNXR101620

41. Maltodextrin glucosidase (maltotriose) (MLTG1), EC 3.2.1.20
   H2O + Maltotriose -> D-Glucose + Maltose  (cytosol)
   MetaNetX MNXR101619

42. Phenylacetate-CoA ligase (PACCOAL), EC 6.2.1.30
   ATP + CoA + Phenylacetic acid -> AMP + Phenylacetyl-CoA + Diphosphate  (cytosol)
   Genes: NP_bin_50_GM000489
   Rhea 20956, 20957; KEGG R02539; MetaNetX MNXR102315

43. Phenylacetyl-CoA thioesterase (PACOAT)
   H2O + Phenylacetyl-CoA -> CoA + H+ + Phenylacetic acid  (cytosol)

Genes: NP_bin_50_GM000754, NP_bin_50_GM000143, NP_bin_50_GM000212, NP_bin_50_GM000685, NP_bin_50_GM001247, NP_bin_50_GM000358, NP_bin_50_GM000701, NP_bin_50_GM001192, NP_bin_50_GM000359, NP_bin_50_GM000013, NP_bin_50_GM000463, NP_bin_50_GM000925, NP_bin_50_GM000919, NP_bin_50_GM000881, NP_bin_50_GM000489, NP_bin_50_GM000592, NP_bin_50_GM000668, NP_bin_50_GM000674, NP_bin_50_GM000686, NP_bin_50_GM001008, NP_bin_50_GM001236, NP_bin_50_GM000618, NP_bin_50_GM000250, NP_bin_50_GM000542, NP_bin_50_GM000968, NP_bin_50_GM000624